# Cardiolipin Biosynthesis CL(20:2(11Z,14Z)/16:0/18:4(6Z,9Z,12Z,15Z)/18:4(6Z,9Z,12Z,15Z)) (SMP0661233)

Organism: Rattus norvegicus
Category: Metabolite Pathway / Metabolic

## Description
Cardiolipin (CL) is an important component of the inner mitochondrial membrane where it constitutes about 20% of the total lipid composition. It is essential for the optimal function of numerous enzymes that are involved in mitochondrial energy metabolism (Wikipedia). Cardiolipin biosynthesis occurs mainly in the mitochondria, but there also exists an alternative synthesis route for CDP-diacylglycerol that takes place in the endoplasmic reticulum. This second route may supplement this pathway. All membrane-localized enzymes are coloured dark green in the image. First, dihydroxyacetone phosphate (or glycerone phosphate) from glycolysis is used by the cytosolic enzyme glycerol-3-phosphate dehydrogenase [NAD(+)] to synthesize sn-glycerol 3-phosphate. Second, the mitochondrial outer membrane enzyme glycerol-3-phosphate acyltransferase esterifies an acyl-group to the sn-1 position of sn-glycerol 3-phosphate to form 1-acyl-sn-glycerol 3-phosphate (lysophosphatidic acid or LPA). Third, the enzyme 1-acyl-sn-glycerol-3-phosphate acyltransferase converts LPA into phosphatidic acid (PA or 1,2-diacyl-sn-glycerol 3-phosphate) by esterifying an acyl-group to the sn-2 position of the glycerol backbone. PA is then transferred to the inner mitochondrial membrane to continue cardiolipin synthesis. Fourth, magnesium-dependent phosphatidate cytidylyltransferase catalyzes the conversion of PA into CDP-diacylglycerol. Fifth, CDP-diacylglycerol--glycerol-3-phosphate 3-phosphatidyltransferase synthesizes phosphatidylglycerophosphate (PGP). Sixth, phosphatidylglycerophosphatase and protein-tyrosine phosphatase dephosphorylates PGP to form phosphatidylglycerol (PG). Last, cardiolipin synthase catalyzes the synthesis of cardiolipin by transferring a phosphatidyl group from a second CDP-diacylglycerol to PG. It requires a divalent metal cation cofactor.

## References
PMID 15057822, PMID 22673903, PMID 15489334, PMID 15632090